Branched-Chain Amino Acid Biosynthesis|Leucine Biosynthesis in an organism or community that the file does not name
Subsystem of AAA044N04Balanced (celawson87/reverseEcology), a genome-scale metabolic model of an organism or community that the file does not name. It holds 4 reactions and 4 genes.

1. 3-Carboxy-3-hydroxy-4-methylpentanoate 3-methyl-2-oxobutanoate-lyase, EC 2.3.3.13, 4.1.3.12
   CoA + H+ + 2-Isopropylmalate → Acetyl-CoA + H2O + 3-Methyl-2-oxobutanoate  (cytoplasm)
   Genes: kb|g.236173.CDS.204

2. 3-Isopropylmalate:NAD+ oxidoreductase, EC 1.1.1.85
   NAD + 3-Isopropylmalate ⇌ H+ + NADH + 2-isopropyl-3-oxosuccinate  (cytoplasm)
   Genes: kb|g.236173.CDS.267

3. 2-Isopropylmalate hydro-lyase, EC 4.2.1.33
   2-Isopropylmalate ⇌ H2O + 2-Isopropylmaleate  (cytoplasm)
   Genes: kb|g.236173.CDS.321 or kb|g.236173.CDS.320

4. 3-Isopropylmalate hydro-lyase, EC 4.2.1.33
   3-Isopropylmalate ⇌ H2O + 2-Isopropylmaleate  (cytoplasm)
   Genes: kb|g.236173.CDS.320 and kb|g.236173.CDS.321

Genes: kb|g.236173.CDS.204, kb|g.236173.CDS.267, kb|g.236173.CDS.321, kb|g.236173.CDS.320